Xylene degradation - Methylophilus sp. DW102
KEGG pathway medz00622
Organism: Methylophilus sp. DW102 (Prokaryotes > Bacteria > Betaproteobacteria > Methylophilus)
The steps and any description are KEGG's general ones. This genome's genes are matched to them by orthology.
Only part of this genome's gene assignments is listed here.
Class: Metabolism > Xenobiotics biodegradation and metabolism

[Reactions]
- 2-Hydroxy-5-methyl-cis,cis-muconate <=> 2-Oxo-5-methyl-cis-muconate (R05389, EC 5.3.2.6). Catalysed by 4-oxalocrotonate tautomerase: MTDW_11370.
